One subsystem of SRR9220580.asm1 (Gibbons-Lab/2021_microbiome_course_data), a genome-scale metabolic model of an organism or community that the file does not name: 8 reactions and 10 genes.
The model file names no subsystems; reactions are grouped by the subsystem or pathway that their identifiers have in BiGG, VMH, KEGG or MetaCyc, so a group may be only a fragment of its pathway.

1. Acyl-CoA dehydrogenase (butanoyl-CoA), EC 1.3.1.44, 1.3.1.9, 1.3.99.2
   Crotonoyl-CoA + H+ + NADH -> Butanoyl-CoA + NAD+  (cytosol)
   Genes: k141_360_149
   KEGG R01171; MetaNetX MNXR95305

2. Acyl-CoA dehydrogenase (hexanoyl-CoA), EC 1.3.1.44
   H+ + Trans-Hex-2-enoyl-CoA + NADH <-> Hexanoyl-CoA (n-C6:0CoA) + NAD+  (cytosol)
   Genes: k141_273_322 or k141_360_149
   MetaNetX MNXR95308

3. Acyl-CoA dehydrogenase (octanoyl-CoA), EC 1.3.99.3
   NAD+ + Octanoyl-CoA (n-C8:0CoA) <-> H+ + NADH + Trans-Oct-2-enoyl-CoA  (cytosol)
   Genes: k141_273_322 or k141_360_149
   MetaNetX MNXR95310

4. Fatty acid  CoA ligase  tetradecanoate
   ATP + CoA + Tetradecanoate (n-C14:0) -> AMP + Diphosphate + Tetradecanoyl-CoA (n-C14:0CoA)  (cytosol)
   Genes: k141_322_6 or k141_639_212 or k141_678_82 or k141_718_101
   MetaNetX MNXR99145

5. Acyl-CoA dehydrogenase (tetradecanoyl-CoA), EC 1.3.99.3
   NAD+ + Tetradecanoyl-CoA (n-C14:0CoA) <-> H+ + NADH + Trans-Tetradec-2-enoyl-CoA  (cytosol)
   Genes: k141_273_322 or k141_360_149
   MetaNetX MNXR95315

6. 3 hydroxyacyl CoA dehydratase  3 hydroxybutanoyl CoA
   (S)-3-Hydroxybutanoyl-CoA <-> (R)-3-Hydroxybutyryl-CoA  (cytosol)
   Genes: k141_224_78 or k141_639_193

7. R hydroxy acyl CoA thioesterase  C40
   (R)-3-Hydroxybutyryl-CoA + H2O -> (R)-3-Hydroxybutanoate + CoA + H+  (cytosol)
   Genes: k141_273_45

8. HBCH
   (S)-3-Hydroxybutanoyl-CoA + 4 H+ -> Crotonyl-CoA + H2O  (cytosol)
   Genes: k141_26_152

Genes: k141_360_149, k141_273_322, k141_322_6, k141_639_212, k141_678_82, k141_718_101, k141_224_78, k141_639_193, k141_26_152, k141_273_45

Subsystem: Fatty Acid Degradation